Model Exported from COBRA Toolbox (NiravBhattLab/Agenti_AI_for_COBRA): genome-scale metabolic model of Lactococcus cremoris subsp. cremoris MG1363
File iNF518_MG1363Original(1).xml in the GitHub repository NiravBhattLab/Agenti_AI_for_COBRA.

The model has 754 reactions, 650 metabolites and 0 genes. Metabolites by compartment: cytoplasm 545, extracellular 105.

Subsystems (reactions, genes):
- Exchange: 479, 0
- Transport: 90, 0
- Amino Acid Metabolism: 51, 0
- Nucleotide Salvage Pathways: 27, 0
- Folate Metabolism: 20, 0
- GlycolysisGluconeogenesis: 10, 0
- Cofactor and Prosthetic Group Biosynthesis: 8, 0
- Methionine Metabolism: 7, 0
- Pyruvate metabolism: 7, 0
- Alternate Carbon Metabolism: 6, 0
- Vitamins Cofactor Biosynthesis: 6, 0
- Arginine and Proline Metabolism: 5, 0
- Cysteine Metabolism: 4, 0
- Sterol Biosynthesis: 4, 0
- Cell Envelope Biosynthesis: 4, 0
- Tyrosine Tryptophan and Phenylalanine Metabolism: 3, 0
- Carbohydrate Metabolism: 3, 0
- Central Metabolism: 2, 0
- Nucleotide Metabolism: 2, 0
- Transport Extracellular: 2, 0
- Valine leucine and isoleucine metabolism: 2, 0
- Glycine and Serine Metabolism: 2, 0
- Cplx Carb: 2, 0
- Putative: 1, 0
- Alanine and aspartate metabolism: 1, 0
- Putative Transporters: 1, 0
- Glutamate metabolism: 1, 0
- Other: 1, 0
- Pentose Phosphate Cycle: 1, 0
- Lipid Cell Wall Metabolism: 1, 0
- amino acid metabolism: 1, 0

Biomass reaction biomass equation LLA specific: 0.0064 Polysaccharide units Lactis specific + 0.00074 DNA composition lactis specific + 0.00015 Lipoteichoic acid n16 with 0 38 ala and 062 gal + 0.119 peptidoglycan + 0.004201 Protein for biomass lactis specific v3 + 0.00329 RNA biosynthesis lactis + 39.4 ATP + 0.000138 Cardiolipin lactis specific + 0.0002 Coenzyme_A + 9.6e-05 diglucosyl 1 2 diacylglycerol + 39.4 H2O + 1.3e-05 1 lysyl phosphatidyl glycerol lactis specific + 1.3e-05 monoglucosyl 1 2 diacylglycerol + 0.002 Nicotinamide adenine dinucleotide + 6.1e-05 Phospatidylglycerol Lactis specific + 1e-05 5 6 7 8 Tetrahydrofolate + 1e-05 Thiamine_diphosphate + 0.0002 Undecaprenyl_diphosphate => 39.4 ADP + 39.4 H + 39.4 Phosphate

Biomass reaction biomass equation LLA specific: 0.0064 Polysaccharide units Lactis specific + 0.00074 DNA composition lactis specific + 0.00015 Lipoteichoic acid n16 with 0 38 ala and 062 gal + 0.119 peptidoglycan + 0.004201 Protein for biomass lactis specific v3 + 0.00329 RNA biosynthesis lactis + 0.000138 Cardiolipin lactis specific + 0.0002 Coenzyme_A + 9.6e-05 diglucosyl 1 2 diacylglycerol + H2O + 1.3e-05 1 lysyl phosphatidyl glycerol lactis specific + 1.3e-05 monoglucosyl 1 2 diacylglycerol + 0.002 Nicotinamide adenine dinucleotide + 6.1e-05 Phospatidylglycerol Lactis specific + 1e-05 5 6 7 8 Tetrahydrofolate + 1e-05 Thiamine_diphosphate + 0.0002 Undecaprenyl_diphosphate =>